Cardiolipin Biosynthesis CL(10:0/13:0/a-13:0/i-19:0) (SMP0177193, PW178885)

Organism: Homo sapiens
Category: Metabolite Pathway / Metabolic

Reactions among these elements
1. Dihydroxyacetone phosphate + NADH => Glycerol 3-phosphate + NAD; enzyme: Glycerol-3-phosphate dehydrogenase [NAD(+)], cytoplasmic (GPD1)
2. Decanoyl-CoA + Glycerol 3-phosphate => Coenzyme A + LysoPA(10:0/0:0); enzyme: Glycerol-3-phosphate acyltransferase (GPAM), glycerol-3-phosphate acyltransferase
3. LysoPA(10:0/0:0) + Tridecanoyl-CoA => Coenzyme A + PA(10:0/13:0); enzyme: 1-Acyl-sn-glycerol-3-phosphate acyltransferase epsilon

Proteins
Glycerol-3-phosphate dehydrogenase [NAD(+)], cytoplasmic (GPD1, P21695); 1-Acyl-sn-glycerol-3-phosphate acyltransferase epsilon (AGPAT5, Q9NUQ2); Phosphatidate cytidylyltransferase 2 (CDS2, O95674); CDP-diacylglycerol--glycerol-3-phosphate 3-phosphatidyltransferase, mitochondrial (PGS1, Q32NB8); Phosphatidylglycerophosphatase and protein-tyrosine phosphatase 1 (PTPMT1, Q8WUK0); Cardiolipin synthase (CRLS1, Q9UJA2); Glycerol-3-phosphate acyltransferase

Genes in the diagram
GPAM

Metabolites
CDP-DG(a-13:0/i-19:0); Coenzyme A; Cytidine monophosphate; Cytidine triphosphate; Decanoyl-CoA; Dihydroxyacetone phosphate; Glycerol 3-phosphate; Hydrogen Ion; LysoPA(10:0/0:0); NAD; NADH; PA(10:0/13:0); PG(16:0/16:0); Phosphate; Pyrophosphate; Tridecanoyl-CoA; Water

Description
Cardiolipin (CL) is an important component of the inner mitochondrial membrane where it constitutes about 20% of the total lipid composition. It is essential for the optimal function of numerous enzymes that are involved in mitochondrial energy metabolism (Wikipedia). Cardiolipin biosynthesis occurs mainly in the mitochondria, but there also exists an alternative synthesis route for CDP-diacylglycerol that takes place in the endoplasmic reticulum. This second route may supplement this pathway. All membrane-localized enzymes are coloured dark green in the image. First, dihydroxyacetone phosphate (or glycerone phosphate) from glycolysis is used by the cytosolic enzyme glycerol-3-phosphate dehydrogenase [NAD(+)] to synthesize sn-glycerol 3-phosphate. Second, the mitochondrial outer membrane enzyme glycerol-3-phosphate acyltransferase esterifies an acyl-group to the sn-1 position of sn-glycerol 3-phosphate to form 1-acyl-sn-glycerol 3-phosphate (lysophosphatidic acid or LPA). Third, the enzyme 1-acyl-sn-glycerol-3-phosphate acyltransferase converts LPA into phosphatidic acid (PA or 1,2-diacyl-sn-glycerol 3-phosphate) by esterifying an acyl-group to the sn-2 position of the glycerol backbone. PA is then transferred to the inner mitochondrial membrane to continue cardiolipin synthesis. Fourth, magnesium-dependent phosphatidate cytidylyltransferase catalyzes the conversion of PA into CDP-diacylglycerol. Fifth, CDP-diacylglycerol--glycerol-3-phosphate 3-phosphatidyltransferase synthesizes phosphatidylglycerophosphate (PGP). Sixth, phosphatidylglycerophosphatase and protein-tyrosine phosphatase dephosphorylates PGP to form phosphatidylglycerol (PG). Last, cardiolipin synthase catalyzes the synthesis of cardiolipin by transferring a phosphatidyl group from a second CDP-diacylglycerol to PG. It requires a divalent metal cation cofactor.

References
PMID 16678169, PMID 21173190, PMID 22409430, PMID 18238778, PMID 16460752, PMID 24549054, PMID 7772607, PMID 14702039, PMID 17974005